cleanWorkspace (franciscozorrilla/Chalmers-iGEM2018): genome-scale metabolic model of an organism or community that the file does not name
File cleanWorkspace.mat in the GitHub repository franciscozorrilla/Chalmers-iGEM2018.
Automatically generated model for colon   - colon

The model has 3373 reactions, 2462 metabolites and 0 genes. Metabolites by compartment: system 2462.

Subsystems (reactions, genes):
- Exchange reactions: 287, 0
- Formation and hydrolysis of cholesterol esters: 115, 0
- Phenylalanine, tyrosine and tryptophan biosynthesis: 91, 0
- Bile acid biosynthesis: 82, 0
- Purine metabolism: 78, 0
- Leukotriene metabolism: 78, 0
- Sphingolipid metabolism: 75, 0
- Keratan sulfate degradation: 74, 0
- Glycerolipid metabolism: 73, 0
- Metabolism of xenobiotics by cytochrome P450: 73, 0
- Fatty acid activation (cytosolic): 67, 0
- N-glycan metabolism: 66, 0
- Arachidonic acid metabolism: 66, 0
- Glycerophospholipid metabolism: 62, 0
- Acyl-CoA hydrolysis: 59, 0
- Keratan sulfate biosynthesis: 59, 0
- Carnitine shuttle (cytosolic): 56, 0
- Nucleotide metabolism: 54, 0
- Inositol phosphate metabolism: 54, 0
- Omega-3 fatty acid metabolism: 52, 0
- Arginine and proline metabolism: 51, 0
- Pyrimidine metabolism: 49, 0
- Omega-6 fatty acid metabolism: 47, 0
- Beta oxidation of even-chain fatty acids (peroxisomal): 46, 0
- Chondroitin / heparan sulfate biosynthesis: 43, 0
- Glycolysis / Gluconeogenesis: 41, 0
- Steroid metabolism: 41, 0
- Chondroitin sulfate degradation: 40, 0
- Glycine, serine and threonine metabolism: 38, 0
- Beta oxidation of unsaturated fatty acids (n-9) (peroxisomal): 38, 0
- Beta oxidation of odd-chain fatty acids (mitochondrial): 37, 0
- Valine, leucine, and isoleucine metabolism: 35, 0
- Glycosphingolipid biosynthesis-lacto and neolacto series: 35, 0
- Folate metabolism: 33, 0
- Fatty acid biosynthesis (unsaturated): 32, 0
- Beta oxidation of even-chain fatty acids (mitochondrial): 32, 0
- Estrogen metabolism: 31, 0
- prostaglandin biosynthesis: 31, 0
- Retinol metabolism: 31, 0
- Tricarboxylic acid cycle and glyoxylate/dicarboxylate metabolism: 30, 0
- Cholesterol biosynthesis 1 (Bloch pathway): 30, 0
- Fatty acid biosynthesis (even-chain): 29, 0
- Fatty acid biosynthesis (odd-chain): 29, 0
- Heparan sulfate degradation: 29, 0
- Vitamin E metabolism: 29, 0
- Starch and sucrose metabolism: 28, 0
- Lysine metabolism: 27, 0
- Glycosylphosphatidylinositol (GPI)-anchor biosynthesis: 26, 0
- Alanine, aspartate and glutamate metabolism: 24, 0
- Cysteine and methionine metabolism: 24, 0
- Amino sugar and nucleotide sugar metabolism: 24, 0
- Nicotinate and nicotinamide metabolism: 24, 0
- Pool reactions: 24, 0
- Beta oxidation of poly-unsaturated fatty acids (mitochondrial): 22, 0
- Aminoacyl-tRNA biosynthesis: 20, 0
- Fatty acid elongation (even-chain): 20, 0
- Acylglycerides metabolism: 20, 0
- Pyruvate metabolism: 19, 0
- Beta oxidation of di-unsaturated fatty acids (n-6) (peroxisomal): 19, 0
- Beta oxidation of phytanic acid (peroxisomal): 18, 0
- Other amino acid: 17, 0
- Cholesterol biosynthesis 3  (Kandustch-Russell pathway): 16, 0
- Glycosphingolipid biosynthesis-ganglio series: 16, 0
- Fructose and Mannose metabolism: 15, 0
- Pentose phosphate pathway: 15, 0
- Tyrosine metabolism: 15, 0
- Terpenoid backbone biosynthesis: 15, 0
- Blood group biosynthesis: 15, 0
- Biopterin metabolism: 15, 0
- Androgen metabolism: 14, 0
- Pantothenate and CoA biosynthesis: 14, 0
- Galactose metabolism: 13, 0
- Beta oxidation of branched-chain fatty acids (mitochondrial): 13, 0
- Porphyrin metabolism: 13, 0
- Histidine metabolism: 12, 0
- Glutathione metabolism: 12, 0
- Fatty acid elongation (odd-chain): 12, 0
- Fatty acid desaturation (even-chain): 12, 0
- Beta oxidation of unsaturated fatty acids (n-7) (mitochondrial): 12, 0
- Vitamin D metabolism: 12, 0
- O-glycan metabolism: 11, 0
- Linoleate metabolism: 11, 0
- Carnitine shuttle (endoplasmic reticular): 11, 0
- Vitamin B6 metabolism: 11, 0
- Pentose and glucuronate interconversions: 10, 0
- Propanoate metabolism: 10, 0
- Fatty acid transfer reactions: 9, 0
- Tryptophan metabolism: 8, 0
- beta-Alanine metabolism: 8, 0
- Glycosphingolipid metabolism: 8, 0
- Ether lipid metabolism: 8, 0
- Isolated: 8, 0
- Protein degradation: 7, 0
- Glycosphingolipid biosynthesis-globo series: 7, 0
- Biotin metabolism: 7, 0
- Butanoate metabolism: 6, 0
- Protein assembly: 6, 0
- Protein modification: 6, 0
- Oxidative phosphorylation: 6, 0
- Serotonin and melatonin biosynthesis: 6, 0
- ROS detoxification: 5, 0
- Lipoic acid metabolism: 5, 0
- Eicosanoid metabolism: 5, 0
- Beta oxidation of unsaturated fatty acids (n-9) (mitochondrial): 5, 0
- Beta oxidation of di-unsaturated fatty acids (n-6) (mitochondrial): 5, 0
- Riboflavin metabolism: 5, 0
- Sulfur metabolism: 4, 0
- C5-branched dibasic acid metabolism: 4, 0
- Thiamine metabolism: 4, 0
- Cholesterol biosynthesis 2: 3, 0
- Cholesterol metabolism: 3, 0
- Fatty acid desaturation (odd-chain): 2, 0
- Glucocorticoid biosynthesis: 2, 0
- Bile acid recycling: 2, 0
- Vitamin B12 metabolism: 2, 0
- Miscellaneous: 2, 0
- Reactions with no subsystem: 2, 0
- Nitrogen metabolism: 1, 0
- Carnitine shuttle (mitochondrial): 1, 0
- Transport, extracellular: 1, 0
- Ascorbate and aldarate metabolism: 1, 0